. (ModelSEED/MicrobiomeNotebooks): Fructose and mannose metabolism
Organism: Alistipes ihumii AP11
10 reactions and 7 genes.
The model file names no subsystems; reactions are grouped by the subsystem or pathway that their identifiers have in BiGG, VMH, KEGG or MetaCyc, so a group may be only a fragment of its pathway.

1. rxn02313 (rxn02313_c0), EC 1.1.1.-
   NADPH + H+ + L-Sorbose 1P ⇌ NADP + Sorbitol 6-phosphate  (cytosol)
   Genes: BCGFLB_02915

2. D-sorbitol-6-phosphate:NAD 2-oxidoreductase (rxn03886_c0), EC 1.1.1.140
   NAD + Sorbitol 6-phosphate ⇌ NADH + H+ + D-fructose-6-phosphate  (cytosol)
   Genes: BCGFLB_02910

3. D-Fructose 1-phosphate D-glyceraldehyde-3-phosphate-lyase (rxn01870_c0), EC 4.1.2.13
   D-fructose-1-phosphate ⇌ Glycerone-phosphate + D-Glyceraldehyde  (cytosol)
   Genes: BCGFLB_05210

4. L-Rhamnose ketol-isomerase (rxn01761_c0), EC 5.3.1.14
   L-Rhamnose ⇌ L-Rhamnulose  (cytosol)
   Genes: BCGFLB_00160

5. ATP:L-rhamnulose 1-phosphotransferase (rxn02161_c0), EC 2.7.1.5
   ATP + L-Rhamnulose → ADP + H+ + L-Rhamnulose 1-phosphate  (cytosol)
   Genes: BCGFLB_00155

6. L-Rhamnose ketol-isomerase (rxn15337_c0), EC 5.3.1.14
   beta-L-Rhamnose ⇌ L-Rhamnulose  (cytosol)
   Genes: BCGFLB_00160

7. L-Rhamnose ketol-isomerase (rxn15338_c0), EC 5.3.1.14
   alpha-L-Rhamnose ⇌ L-Rhamnulose  (cytosol)
   Genes: BCGFLB_00160

8. D-Mannose 6-phosphate 1,6-phosphomutase (rxn01329_c0), EC 5.4.2.8
   D-mannose-6-phosphate ⇌ D-Mannose1-phosphate  (cytosol)
   Genes: BCGFLB_03520

9. GTP:alpha-D-mannose-1-phosphate guanylyltransferase (rxn00641_c0), EC 2.7.7.13
   GTP + D-Mannose1-phosphate → PPi + GDP-mannose  (cytosol)
   Genes: BCGFLB_05395

10. GDP:D-mannose-1-phosphate guanylyltransferase (rxn00640_c0), EC 2.7.7.22
   GDP + D-Mannose1-phosphate → Phosphate + GDP-mannose  (cytosol)
   Genes: BCGFLB_05395

Genes: BCGFLB_05395, BCGFLB_00155, BCGFLB_02910, BCGFLB_02915, BCGFLB_05210, BCGFLB_00160, BCGFLB_03520